Saccharomyces cerevisiae-M-839.6428285154486 (SandraCastilloPriego/CarveFungi): Carbon fixation in photosynthetic organisms
Organism: Saccharomyces cerevisiae
3 reactions and 5 genes.
The model file names no subsystems; reactions are grouped by the subsystem or pathway that their identifiers have in BiGG, VMH, KEGG or MetaCyc, so a group may be only a fragment of its pathway.

- D-erythrose 4-phosphate(2-) + D-xylulose 5-phosphate ⇌ beta-D-fructofuranose 6-phosphate(2-) + D-glyceraldehyde 3-phosphate(2-) in the cytosol. D-Fructose 6-phosphate:D-glyceraldehyde-3-phosphate glycolaldehyde transferase (2.2.1.1), encoded by NP_015399.1 or NP_009675.3.
- glycerone phosphate + D-erythrose 4-phosphate(2-) → sedoheptulose 1,7-bisphosphate(4-) in the cytosol. sedoheptulose 1.7-bisphosphate D-glyceraldehyde-3-phosphate-lyase (4.1.2.13), encoded by NP_012863.1.
- H2O + sedoheptulose 1,7-bisphosphate(4-) → phosphate + sedoheptulose 7-phosphate(2-) in the cytosol. Sedoheptulose 1.7-bisphosphate 1-phosphohydrolase (3.1.3.11|3.1.3.37), encoded by NP_012969.1 or NP_013481.3.

Genes: NP_015399.1, NP_009675.3, NP_012969.1, NP_013481.3, NP_012863.1